Escherichia_50 (cgj-tang/MAMBO_MCMC_run): Sulfur metabolism
Organism: an organism or community that the file does not name
4 reactions and 5 genes.
The model file names no subsystems; reactions are grouped by the subsystem or pathway that their identifiers have in BiGG, VMH, KEGG or MetaCyc, so a group may be only a fragment of its pathway.

1. thiosulfate:cyanide sulfurtranserase (rxn01416_c0), EC 2.8.1.1
   HCN + H2S2O3 <=> Sulfite + Thiocyanate  (cytosol_0)
   Genes: kb|g.3211.peg.418

2. hydrogen-sulfide:NADP+ oxidoreductase (rxn00623_c0), EC 1.8.1.2, 1.8.2.2
   3 H2O + 3 NADP + H2S <=> 3 NADPH + 4 H+ + Sulfite  (cytosol_0)
   Genes: (kb|g.3211.peg.5099) and (kb|g.3211.peg.5060)

3. adenosine 3',5'-bisphosphate,sulfite:oxidized-thioredoxin oxidoreductase (rxn05239_c0), EC 1.8.4.8
   3-phosphoadenylylsulfate + trdrd => Adenosine 3-5-bisphosphate + Sulfite + trdox  (cytosol_0)
   Genes: (kb|g.3211.peg.5183) and unknown gene

4. FMNH2-dependent monooxygenase (methanesulfonate) (rxn08468_c0), EC 1.14.14.34
   O2 + FMNH2 + methanesulfonate => H2O + FMN + Formaldehyde + Sulfite  (cytosol_0)
   Genes: kb|g.3211.peg.861

Genes: kb|g.3211.peg.418, kb|g.3211.peg.5183, kb|g.3211.peg.861, kb|g.3211.peg.5099, kb|g.3211.peg.5060